Fatty acid oxidation in Homo sapiens (part 1 of 3)
Subsystem of blankName (QuantitativeBiology/ai-hackathon-humangem), a genome-scale metabolic model of Homo sapiens. It holds 441 reactions and 70 genes.

1. Transport into the Mitochondria (Carnitine)
   ocosatetraenoylcarnitine [cytosol] <=> ocosatetraenoylcarnitine [mitochondria]
   Genes: SLC25A20

2. Aldehyde Dehydrogenase (Pristanal, NAD)
   H2O + NAD+ + 2(S)-pristanal => 2 H+ + NADH + (2S)-pristanic acid  (cytosol)
   Genes: ALDH3A2
   Evidence: PMID 11591435, 8528251

3. Fatty-Acid- Coenzyme A Ligase, EC 6.2.1.3
   ATP + CoA + (2S)-pristanic acid => AMP + PPi + Pristanoyl Coenzyme A  (cytosol)
   Genes: SLC27A2
   Evidence: PMID 11591435

4. Transport into the Mitochondria (Carnitine)
   eicosanoylcarnitine [cytosol] <=> eicosanoylcarnitine [mitochondria]
   Genes: SLC25A20

5. C160 Transport into the Mitochondria
   L-palmitoylcarnitine [cytosol] <=> L-palmitoylcarnitine [mitochondria]
   Genes: SLC25A20
   Evidence: PMID 14598172

6. C161 Transport into the Mitochondria, EC 2.3.1.21
   palmitoleoyl-carnitine [cytosol] <=> palmitoleoyl-carnitine [mitochondria]
   Genes: SLC25A20

7. C180 Transport into the Mitochondria
   stearoylcarnitine [cytosol] <=> stearoylcarnitine [mitochondria]
   Genes: SLC25A20
   Evidence: PMID 14598172

8. Arachidonic Acid Transport into the Mitochondria
   arachidonyl-carnitine [cytosol] <=> arachidonyl-carnitine [mitochondria]
   Genes: SLC25A20
   Evidence: PMID 14598172

9. C226 Transport into the Mitochondria
   docosahexaenoylcarnitine [cytosol] <=> docosahexaenoylcarnitine [mitochondria]
   Evidence: PMID 14598172

10. Transport into the Mitochondria (Carnitine)
   (7Z,10Z,13Z,16Z,19Z)-docosapentaenoylcarnitine [cytosol] <=> (7Z,10Z,13Z,16Z,19Z)-docosapentaenoylcarnitine [mitochondria]
   Genes: SLC25A20

11. Transport into the Mitochondria (Carnitine), EC 3.5.4.12
   (4Z,7Z,10Z,13Z,16Z)-docosapentaenoylcarnitine [cytosol] <=> (4Z,7Z,10Z,13Z,16Z)-docosapentaenoylcarnitine [mitochondria]
   Genes: SLC25A20

12. Transport into the Mitochondria (Carnitine)
   eicosatrienoylcarnitine [cytosol] <=> eicosatrienoylcarnitine [mitochondria]
   Genes: SLC25A20

13. Transport of 2, 6 Dimethylheptanoyl Carnitine, Mitochondrial, EC 2.5.1.1
   2,6-dimethylheptanoyl-carnitine [cytosol] <=> 2,6-dimethylheptanoyl-carnitine [mitochondria]

14. 4, 8 Dimethylnonanoyl Carnitine Transport, Mitochondrial, EC 2.3.1.21
   4,8-dimethylnonanoylcarnitine [cytosol] <=> 4,8-dimethylnonanoylcarnitine [mitochondria]
   Evidence: PMID 9299016, 9819701

15. Transport of 8Z,11Z,14Z,17Z-Eicosatetraenoylcarnitine, Mitochondrial
   (8Z,11Z,14Z,17Z)-eicosatetraenoylcarnitine [cytosol] <=> (8Z,11Z,14Z,17Z)-eicosatetraenoylcarnitine [mitochondria]
   Genes: SLC25A20

16. Fatty-Acyl-Acp Hydrolase, EC 3.1.2.14
   H2O + Cis-Tetradec-7-Enoyl-[Acyl-Carrier Protein] (N-C14:1) <=> (9E)-tetradecenoic acid + [ACP] + H+  (cytosol)
   Genes: OLAH
   Evidence: PMID 9159116

17. Fatty-Acyl-Acp Hydrolase, EC 3.1.2.14
   H2O + Cis-Hexadec-9-Enoyl-[Acyl-Carrier Protein] (N-C16:1) <=> [ACP] + H+ + palmitolate  (cytosol)
   Genes: OLAH
   Evidence: PMID 9159116

18. Fatty-Acyl-Acp Hydrolase, EC 3.1.2.14
   H2O + Octadecanoyl-ACP (N-C18:0ACP) <=> [ACP] + H+ + stearate  (cytosol)
   Genes: OLAH
   Evidence: PMID 9159116

19. Fatty-Acyl-Acp Hydrolase, EC 3.1.2.14
   H2O + Cis-Octadec-11-Enoyl-[Acyl-Carrier Protein] (N-C18:1) <=> [ACP] + H+ + oleate  (cytosol)
   Genes: OLAH
   Evidence: PMID 9159116

20. Fatty-Acyl-Acp Hydrolase, EC 3.1.2.14
   H2O + Linoleic Acid ACP (All Cis) <=> [ACP] + H+ + linoleate  (cytosol)
   Evidence: PMID 9159116

21. Fatty-Acyl-Acp Hydrolase, EC 3.1.2.14
   H2O + Linoelaidic Acid ACP (All Trans) <=> (6Z,9Z)-octadecadienoic acid + [ACP] + H+  (cytosol)
   Evidence: PMID 9159116

22. Fatty-Acyl-Acp Hydrolase, EC 3.1.2.14
   H2O + Octadecynoyl-ACP (N-C18:2ACP) <=> [ACP] + H+ + Octadecadienoate (N-C18:2)  (cytosol)
   Genes: OLAH
   Evidence: PMID 9159116

23. Long-Chain-Fatty-Acid---Coa Ligase, EC 6.2.1.3
   ATP + CoA + palmitolate => AMP + PPi + (2E)-hexadecenoyl-CoA  (cytosol)
   Genes: ACSL4 or ACSL3 or ACSBG2 or SLC27A2 or ACSL1 or ACSL6 or ACSL5
   Evidence: PMID 8584017

24. Carnitine O-Palmitoyltransferase, EC 2.3.1.21
   L-carnitine + (2E)-hexadecenoyl-CoA <=> CoA + hexadecenoylcarnitine(9)  (cytosol)
   Genes: CPT1A or CPT1C or CPT1B

25. C161 Transport into the Mitochondria, EC 2.3.1.21
   hexadecenoylcarnitine(9) [cytosol] <=> hexadecenoylcarnitine(9) [mitochondria]
   Genes: SLC25A20

26. C161 Transport into the Mitochondria, EC 2.3.1.21
   CoA + hexadecenoylcarnitine(9) <=> (2E)-hexadecenoyl-CoA + L-carnitine  (mitochondria)
   Genes: CPT2

27. Beta Oxidation Fatty Acid, EC 4.2.1.74
   (2E)-hexadecenoyl-CoA + 4 CoA + 3 FAD + 4 H2O + 4 NAD+ => 4 acetyl-CoA + 3 FADH2 + 4 H+ + 4 NADH + octanoyl-CoA  (mitochondria)
   Genes: ACADM or ACADS

28. Acetyl Coenzyme A C-Acyltransferase, EC 2.3.1.16
   CoA + 3-Oxo-Cis-8-Tetradecenoyl Coenzyme A <=> acetyl-CoA + Cis-6-Dodecenoyl Coenzyme A  (mitochondria)
   Genes: HADHA or HADHB or ACAA2
   Evidence: PMID 10407780, 7775433

29. Acyl Coenzyme A Oxidase, EC 1.3.3.6
   O2 + Cis-6-Dodecenoyl Coenzyme A => H2O2 + trans,cis-lauro-2,6-dienoyl-CoA  (mitochondria)
   Genes: ACOX1
   Evidence: PMID 11356164, 7775433

30. Trans-Oct-2-Enoyl Coenzyme A Reductase, EC 1.3.1.38
   NADP+ + octanoyl-CoA <=> (2E)-octenoyl-CoA + H+ + NADPH  (mitochondria)
   Genes: MECR
   Evidence: PMID 12654921

31. Trans-Hexadec-2-Enoyl Coenzyme A Reductase, EC 1.3.1.38
   NADP+ + palmitoyl-CoA <=> (2E)-hexadecenoyl-CoA + H+ + NADPH  (mitochondria)
   Genes: MECR
   Evidence: PMID 12654921

32. Transport of Octadecenoyl Coenzyme A into Mitochondrial Matrix, EC 2.3.1.21
   CoA + octadecenoylcarnitine(5) <=> L-carnitine + oleoyl-CoA  (mitochondria)
   Genes: CPT2
   Evidence: PMID 1528846, 1988962

33. Carnitine Transferase, EC 2.6.1.1
   (9E)-octadecenoylcarnitine + CoA <=> (2E)-octadecenoyl-CoA + L-carnitine  (mitochondria)
   Genes: CPT2

34. Beta Oxidation Fatty Acid, EC 4.2.1.74
   (2E)-octadecenoyl-CoA + 5 CoA + 4 FAD + 5 H2O + 5 NAD+ => 5 acetyl-CoA + 4 FADH2 + 5 H+ + 5 NADH + octanoyl-CoA  (mitochondria)
   Genes: ACADM or ACADS

35. Carnitine Transferase
   CoA + hexacosanoylcarnitine <=> L-carnitine + hexacosanoyl-CoA  (mitochondria)
   Genes: CPT2

36. Transport into the Mitochondria (Carnitine)
   CoA + tetracosanoylcarnitine <=> L-carnitine + tetracosanoyl-CoA  (mitochondria)
   Genes: CPT2

37. Carnitine Transferase
   CoA + Alpha-Linolenyl Carnitine <=> L-carnitine + linolenoyl-CoA  (mitochondria)
   Genes: CPT2

38. Carnitine Transferase, EC 2.1.1.28
   CoA + (15Z)-tetracosenoylcarnitine <=> L-carnitine + (15Z)-tetracosenoyl-CoA  (mitochondria)
   Genes: CPT2

39. Carnitine Transferase
   CoA + (9Z,12Z,15Z,18Z,21Z)-tetracosapentaenoylcarnitine <=> L-carnitine + (9Z,12Z,15Z,18Z,21Z)-tetracosapentaenoyl-CoA  (mitochondria)
   Genes: CPT2

40. Carnitine Transferase
   CoA + (6Z,9Z,12Z,15Z,18Z)-tetracosapentaenoylcarnitine <=> L-carnitine + (6Z,9Z,12Z,15Z,18Z)-tetracosapentaenoyl-CoA  (mitochondria)
   Genes: CPT2

41. Carnitine Transferase, EC 3.6.1.15
   CoA + (9Z,12Z,15Z,18Z)-tetracosatetraenoylcarnitine <=> L-carnitine + (9Z,12Z,15Z,18Z)-tetracosatetraenoyl-CoA  (mitochondria)
   Genes: CPT2

42. Active Transport
   L-carnitine [mitochondria] + propanoyl-CoA [cytosol] <=> L-carnitine [cytosol] + propanoyl-CoA [mitochondria]
   Evidence: PMID 12133002, 4475632, 5810070

43. Transport of Octadecenoyl Coenzyme A into Mitochondrial Matrix, EC 2.3.1.21
   L-carnitine + oleoyl-CoA <=> CoA + octadecenoylcarnitine(5)  (cytosol)
   Genes: CPT1A or CPT1C or CPT1B
   Evidence: PMID 1988962

44. C181 Transport into the Mitochondria, EC 2.3.1.21
   octadecenoylcarnitine(5) [cytosol] <=> octadecenoylcarnitine(5) [mitochondria]
   Genes: SLC25A20
   Evidence: PMID 14598172

45. Carnitine O-Palmitoyltransferase, EC 2.3.1.21
   (2E)-octadecenoyl-CoA + L-carnitine <=> (9E)-octadecenoylcarnitine + CoA  (cytosol)
   Genes: CPT1A or CPT1C or CPT1B

46. Transport of (9E)-Octadecenoylcarnitine, Mitochondrial, EC 2.3.1.21
   (9E)-octadecenoylcarnitine [cytosol] <=> (9E)-octadecenoylcarnitine [mitochondria]
   Genes: SLC25A20

47. Carnitine O-Palmitoyltransferase, EC 2.3.1.21
   L-carnitine + linolenoyl-CoA <=> CoA + Alpha-Linolenyl Carnitine  (cytosol)
   Genes: CPT1A or CPT1C or CPT1B

48. Transport into the Mitochondria (Carnitine)
   Alpha-Linolenyl Carnitine [cytosol] <=> Alpha-Linolenyl Carnitine [mitochondria]
   Genes: SLC25A20

49. Production of Decanoylcarnitine
   decanoyl-CoA + L-carnitine <=> CoA + Decanoyl Carnitine  (cytosol)
   Genes: CPT1A or CPT1C or CPT1B
   Evidence: PMID 18767270, 18075239

50. Production of Decenoylcarnitine
   L-carnitine + Decenoyl Coenzyme A <=> CoA + Decenoyl Carnitine  (cytosol)
   Genes: CPT1A or CPT1C or CPT1B
   Evidence: PMID 7551818

51. Production of Decadienoylcarnitine
   L-carnitine + Decadienoyl Coenzyme A <=> CoA + Decadienoyl Carnitine  (cytosol)
   Genes: CPT1A or CPT1C or CPT1B
   Evidence: PMID 19578400

52. Production of Sebacoylcarnitine
   L-carnitine + Sebacoyl Coenzyme A <=> CoA + Sebacoyl Carnitine  (cytosol)
   Genes: CPT1A or CPT1C or CPT1B
   Evidence: PMID 20173117

53. Transport of Sebacoyl Carnitine into Cytosol
   Sebacoyl Carnitine [peroxisome] <=> Sebacoyl Carnitine [cytosol]
   Genes: SLC25A20
   Evidence: PMID 18264800, 11001805, 10486279, 11257506

54. Production of 3-Ohdecanoylcarnitinec
   L-carnitine + (S)-hydroxydecanoyl-CoA <=> CoA + 3-Hydroxydecanoylcarnitine  (cytosol)
   Genes: CPT1A or CPT1C or CPT1B
   Evidence: PMID 10657396, 15794660

55. Production of Dodecenoylcarnitine
   L-carnitine + (2E)-dodecenoyl-CoA <=> CoA + Dodecenoyl Carnitine  (cytosol)
   Genes: CPT1A or CPT1C or CPT1B
   Evidence: PMID 18678604

56. Production of 3-Ohdodecanoylcarnitinec
   L-carnitine + (S)-3-hydroxydodecanoyl-CoA <=> CoA + 3-Hydroxydodecanoylcarnitine  (cytosol)
   Genes: CPT1A or CPT1C or CPT1B
   Evidence: PMID 10657396, 15794660

57. Production of Tetradecenoylcarnitine
   L-carnitine + Tetradecenoyl Coenzyme A <=> CoA + Tetradecenoyl Carnitine  (cytosol)
   Genes: CPT1A or CPT1C or CPT1B
   Evidence: PMID 19327992, 18670371, 15466478, 11433098

58. Production of 3-Hydroxytetradecenoyl Carnitine
   L-carnitine + 3-Hydroxy Tetradecenoyl-7 Coenzyme A <=> CoA + 3-Hydroxy Tetradecenoyl-7-Carnitine  (cytosol)
   Genes: CPT1A or CPT1C or CPT1B
   Evidence: PMID 21281499

59. Production of Tetradecadienoylcarnitine
   L-carnitine + Tetradecadienoyl Coenzyme A <=> CoA + Tetradecadienoyl Carnitine  (cytosol)
   Genes: CPT1A or CPT1C or CPT1B
   Evidence: PMID 11433098

60. Production of 3-Hydroxytetradeca Dienoyl Carnitine
   L-carnitine + 3-Hydroxy Trans5,8Tetradecadienoyl Coenzyme A <=> CoA + 3-Hydroxy Trans5,8Tetradecadienoyl Carnitine  (cytosol)
   Genes: CPT1A or CPT1C or CPT1B
   Evidence: PMID 21281499

61. Production of 3-Hydroxytetradecanoylcarnitine
   L-carnitine + (S)-3-hydroxytetradecanoyl-CoA <=> CoA + 3-Hydroxy-Tetradecanoyl Carnitine  (cytosol)
   Genes: CPT1A or CPT1C or CPT1B
   Evidence: PMID 15896654

62. Production of 3-Hydroxyhexadecenoylcarnitine
   L-carnitine + 3-Hydroxyhexadecenoyl Coenzyme A <=> CoA + 3-Hydroxyhexadecenoylcarnitine  (cytosol)
   Genes: CPT1A or CPT1C or CPT1B
   Evidence: PMID 15794660

63. Production of 3-Hydroxy Hexadecadienoyl Carnitine
   L-carnitine + 3-Hydroxy Trans7,10-Hexadecadienoyl Coenzyme A <=> CoA + 3-Hydroxy Trans7,10-Hexadecadienoyl Carnitine  (cytosol)
   Genes: CPT1A or CPT1C or CPT1B
   Evidence: PMID 21281499

64. Production of Hexadecanedioylcarnitine
   L-carnitine + Hexadecanedioyl Coenzyme A <=> CoA + Hexadecanedioic Acid Mono-L-Carnitine Ester  (cytosol)
   Genes: CPT1A or CPT1C or CPT1B
   Evidence: PMID 20173117
   Note: Journal of lipid research vol 15(1974)

65. Production of 3-Hydroxyhexadecanoylcarnitinec
   L-carnitine + 3-Hydroxyhexadecanoyl Coenzyme A <=> CoA + 3-Hydroxyhexadecanoylcarnitine  (cytosol)
   Genes: CPT1A or CPT1C or CPT1B
   Evidence: PMID 15794660

66. Production of 3-Hydroxyoctadecenoylcarnitinec
   L-carnitine + 3-Hydroxyoctadecenoyl Coenzyme A <=> CoA + 3-Hydroxy-Octadecenoyl Carnitine  (cytosol)
   Genes: CPT1A or CPT1C or CPT1B
   Evidence: PMID 15794660

67. Production of 3-Hydroxyoctadecadienoylcarnitine
   L-carnitine + 3-Hydroxyoctadecadienoyl Coenzyme A <=> CoA + 3-Hydroxyoctadecadienoylcarnitine  (cytosol)
   Genes: CPT1A or CPT1C or CPT1B
   Evidence: PMID 15794660

68. Production of 3-Hydroxyoctadecanoylcarnitine
   L-carnitine + (S)-3-Hydroxyoctadecanoyl Coenzyme A <=> CoA + 3-Hydroxyoctadecanoyl Carnitine  (cytosol)
   Genes: CPT1A or CPT1C or CPT1B
   Evidence: PMID 7977144

69. Production of 3-Hydroxybytyryl Carnitinec
   L-carnitine + (R)-3-hydroxybutanoyl-CoA <=> CoA + 3-Hydroxy Butyryl Carnitine  (cytosol)
   Genes: CPT1A or CPT1C or CPT1B
   Evidence: PMID 17442642

70. Production of Isovalerylcarnitine
   L-carnitine + isovaleryl-CoA <=> CoA + Isovaleryl Carnitine  (cytosol)
   Genes: CPT1A or CPT1C or CPT1B
   Evidence: PMID 20807522, 20591710

71. Production of Tiglylcarnitine
   L-carnitine + tiglyl-CoA <=> CoA + Tiglyl Carnitine  (cytosol)
   Genes: CPT1A or CPT1C or CPT1B
   Evidence: PMID 8930414, 14518824

72. Production of Hexanoylcarnitine
   hexanoyl-CoA + L-carnitine <=> CoA + Hexanoyl Carnitine  (cytosol)
   Genes: CPT1A or CPT1C or CPT1B
   Evidence: PMID 8214594, 8496747, 8491807

73. Production of Adipoylcarnitine
   L-carnitine + Adipoyl Coenzyme A <=> CoA + Adipoyl Carnitine  (cytosol)
   Genes: CPT1A or CPT1C or CPT1B

74. Transport of Adipoyl Carnitine into Cytosol
   Adipoyl Carnitine [peroxisome] <=> Adipoyl Carnitine [cytosol]
   Genes: SLC25A20
   Evidence: PMID 18264800, 11001805, 10486279, 11257506

75. Production of Ocetenoylcarnitine
   L-carnitine + Octenoyl Coenzyme A <=> CoA + Octenoyl Carnitine  (cytosol)
   Genes: CPT1A or CPT1C or CPT1B
   Evidence: PMID 16046200

76. Production of Suberylcarnitine
   L-carnitine + Suberyl Coenzyme A <=> CoA + Suberyl Carnitine  (cytosol)
   Genes: CPT1A or CPT1C or CPT1B

77. Transport of Suberyl Carnitine into Cytosol
   Suberyl Carnitine [peroxisome] <=> Suberyl Carnitine [cytosol]
   Genes: SLC25A20
   Evidence: PMID 18264800, 11001805, 10486279, 11257506

78. Formation of Dodecanedioyl Carnitine
   L-carnitine + Dodecanedioyl Coenzyme A <=> CoA + Dodecanedioyl Carnitine  (cytosol)
   Genes: CPT1A or CPT1C or CPT1B
   Evidence: PMID 16146704

79. Transport of Dodecanedioyl Carnitine into Cytosol
   Dodecanedioyl Carnitine [peroxisome] <=> Dodecanedioyl Carnitine [cytosol]
   Genes: SLC25A20
   Evidence: PMID 18264800, 11001805, 10486279, 11257506

80. Succ->C4Dcc
   L-carnitine + succinyl-CoA <=> CoA + Succinyl Carnitine  (cytosol)
   Genes: CPT1A or CPT1C or CPT1B
   Evidence: PMID 15060085

81. Transport of Succinyl Carnitine into Cytosol
   Succinyl Carnitine [peroxisome] <=> Succinyl Carnitine [cytosol]
   Genes: SLC25A20
   Evidence: PMID 18264800, 11001805, 10486279, 11257506

82. Production of Glutaryl Carnitine
   H+ + L-carnitine + glutaryl-CoA <=> CoA + Glutaryl Carnitine  (cytosol)
   Genes: CPT1A or CPT1C or CPT1B
   Evidence: PMID 16602100
   Note: http://www.perkinelmergenetics.com/GlutaricAcidemiaTypeI.html

83. (3-Hydroxyisovalerylcoa->3-Hydroxyisovalerylcarnitine)
   L-carnitine + 3-Hydroxyisovaleryl Coenzyme A <=> CoA + 3-Hydroxy-Isovaleryl Carnitine  (cytosol)
   Genes: CPT1A or CPT1C or CPT1B
   Evidence: PMID 8582058
   Note: http://www.perkinelmergenetics.com/3Hydroxy3MethylglutarylCoALyaseDeficiency.html

84. Transport of 11-Octadecenoyl Carnitine into the Mitochondrial Matrix
   L-carnitine + 11-Octadecenoyl Coenzyme A <=> CoA + 11-Octadecenoyl Carnitine  (cytosol)
   Genes: CPT1A or CPT1C or CPT1B
   Evidence: PMID 10856709, 9063439, 11257506

85. Transport of 11-Octadecenoyl Carnitine into the Mitochondrial Matrix
   11-Octadecenoyl Carnitine [cytosol] <=> 11-Octadecenoyl Carnitine [mitochondria]
   Genes: SLC25A20
   Evidence: PMID 10856709, 9063439, 11257506

86. Transport of 11-Octadecenoyl Carnitine into the Mitochondrial Matrix
   CoA + 11-Octadecenoyl Carnitine <=> L-carnitine + 11-Octadecenoyl Coenzyme A  (mitochondria)
   Genes: CPT2
   Evidence: PMID 10856709, 9063439, 11257506

87. Transport of Octadecenoyl Coenzyme A into Mitochondrial Matrix
   CoA + Octadecenoyl Carnitine (Hypothetical, Position Of Double Bond Unknown) <=> L-carnitine + Octadecenoyl Coenzyme A  (mitochondria)
   Genes: CPT2
   Evidence: PMID 10856709, 9063439, 11257506

88. Fatty Acid Beta Oxidation (C18:1->C18:1Oh), Mitochondrial
   FAD + H2O + Octadecenoyl Coenzyme A => FADH2 + 3-Hydroxyoctadecenoyl Coenzyme A  (mitochondria)
   Genes: ACADVL and HADHA
   Evidence: PMID 9510849

89. Transport of 3-Hydroxyoctadecenoylcoa from Mitochondria into the Cytosol
   3-Hydroxyoctadecenoyl Coenzyme A [mitochondria] <=> 3-Hydroxyoctadecenoyl Coenzyme A [cytosol]
   Genes: DBI
   Evidence: PMID 20511713, 11859412, 16908521, 8001684

90. Beta Oxidation Fatty Acid, EC 4.2.1.74
   5 CoA + 4 FAD + 5 H2O + 5 NAD+ + 11-Octadecenoyl Coenzyme A => 5 acetyl-CoA + 4 FADH2 + 5 H+ + 5 NADH + octanoyl-CoA  (mitochondria)
   Genes: ACADM or ACADS

91. Fatty Acid Beta Oxidation (C18:1->C16:1), Mitochondrial
   CoA + FAD + H2O + NAD+ + 11-Octadecenoyl Coenzyme A => acetyl-CoA + FADH2 + H+ + NADH + palmitoleoyl-CoA  (mitochondria)
   Genes: ACADVL and HADHA and HADHB
   Evidence: PMID 20195903, 20490924, 17143551

92. Beta Oxidation Fatty Acid, EC 4.2.1.74
   4 CoA + 3 FAD + 4 H2O + 4 NAD+ + palmitoleoyl-CoA => 4 acetyl-CoA + 3 FADH2 + 4 H+ + 4 NADH + octanoyl-CoA  (mitochondria)
   Genes: ACADM or ACADS

93. Fatty Acid Beta Oxidation (C16:1->C14:1), Mitochondrial
   CoA + FAD + H2O + NAD+ + palmitoleoyl-CoA => acetyl-CoA + FADH2 + H+ + NADH + 7-Tetradecenoyl Coenzyme A  (mitochondria)
   Genes: ACADVL and HADHA and HADHB
   Evidence: PMID 20195903, 20490924, 17143551

94. Fatty Acid Beta Oxidation (C14:1->C12:1), Mitochondrial
   CoA + FAD + H2O + NAD+ + 7-Tetradecenoyl Coenzyme A => acetyl-CoA + FADH2 + H+ + NADH + 5-Dodecenoyl Coenzyme A  (mitochondria)
   Genes: ACADVL and HADHA and HADHB
   Evidence: PMID 20195903, 20490924, 17143551

95. Fatty Acid Beta Oxidation (C12:1->C10:1), Mitochondrial
   CoA + FAD + H2O + NAD+ + 5-Dodecenoyl Coenzyme A => acetyl-CoA + FADH2 + H+ + NADH + trans-3-decenoyl-CoA  (mitochondria)
   Genes: ACADM and ECHS1 and HADH and ACAA2
   Evidence: PMID 20195903, 20490924, 17143551

96. Fatty Acid Beta Oxidation (C14:1->C14:1Oh), Mitochondrial
   FAD + H2O + 7-Tetradecenoyl Coenzyme A => FADH2 + 3-Hydroxy Tetradecenoyl-7 Coenzyme A  (mitochondria)
   Genes: ACADVL and HADHA
   Evidence: PMID 21281499

97. Transport of 3-Hydroxytetradecenoyl Coenzyme A from Mitochondria into Cytosol
   3-Hydroxy Tetradecenoyl-7 Coenzyme A [mitochondria] <=> 3-Hydroxy Tetradecenoyl-7 Coenzyme A [cytosol]
   Genes: DBI
   Evidence: PMID 20511713, 11859412, 16908521, 8001684

98. Production of 3-Hydroxyhexadecenoylcoa
   FAD + H2O + palmitoleoyl-CoA => FADH2 + 3-Hydroxyhexadecenoyl Coenzyme A  (mitochondria)
   Genes: ACADVL and HADHA
   Evidence: PMID 9510849, 10657369

99. Transport of 3-Hydroxyhexadecenoylcoa from Mitochondria into the Cytosol
   3-Hydroxyhexadecenoyl Coenzyme A [mitochondria] <=> 3-Hydroxyhexadecenoyl Coenzyme A [cytosol]
   Genes: DBI
   Evidence: PMID 20511713, 11859412, 16908521, 8001684

100. Transport of Octadecenoyl Coenzyme A into Mitochondrial Matrix
   L-carnitine + Octadecenoyl Coenzyme A <=> CoA + Octadecenoyl Carnitine (Hypothetical, Position Of Double Bond Unknown)  (cytosol)
   Genes: CPT1A or CPT1C or CPT1B
   Evidence: PMID 10856709, 9063439, 11257506

101. Transport of Octadecenoyl Coenzyme A into Mitochondrial Matrix
   Octadecenoyl Carnitine (Hypothetical, Position Of Double Bond Unknown) [cytosol] <=> Octadecenoyl Carnitine (Hypothetical, Position Of Double Bond Unknown) [mitochondria]
   Genes: SLC25A20
   Evidence: PMID 10856709, 9063439, 11257506

102. Fatty Acid Beta Oxidation (C18:3->C16:3), Mitochondrial
   CoA + FAD + H2O + linolenoyl-CoA + NAD+ => acetyl-CoA + FADH2 + H+ + NADH + 7,10,13-Hexadecatrienoyl Coenzyme A  (mitochondria)
   Genes: ACADVL and HADHA and HADHB
   Evidence: PMID 20195903, 20490924, 17143551

103. Fatty Acid Beta Oxidation (C16:3->C14:3), Mitochondrial
   CoA + FAD + H2O + NAD+ + 7,10,13-Hexadecatrienoyl Coenzyme A => acetyl-CoA + FADH2 + H+ + NADH + 5,8,11-Tetradecatrienoyl Coenzyme A  (mitochondria)
   Genes: ACADVL and HADHA and HADHB
   Evidence: PMID 20195903, 20490924, 17143551

104. Fatty Acid Beta Oxidation (C14:3->C12:3), Mitochondrial
   CoA + FAD + H2O + NAD+ + 5,8,11-Tetradecatrienoyl Coenzyme A => acetyl-CoA + FADH2 + H+ + NADH + 3,6,9-Dodecatrienoyl Coenzyme A  (mitochondria)
   Genes: ACADVL and HADHA and HADHB
   Evidence: PMID 20195903, 20490924, 17143551

105. Isomerization (C12:3), Mitochondrial
   3,6,9-Dodecatrienoyl Coenzyme A => 2,6,9-Dodecatrienoyl Coenzyme A  (mitochondria)
   Genes: ECI1
   Evidence: PMID 15351645

106. Fatty Acid Beta Oxidation (C12:3->C10:2), Mitochondrial
   CoA + H2O + NAD+ + 2,6,9-Dodecatrienoyl Coenzyme A => acetyl-CoA + H+ + NADH + 4,7-Decadienoyl Coenzyme A  (mitochondria)
   Genes: ECHS1 and HADH and ACAA2
   Evidence: PMID 20195903, 20490924, 17143551

107. Fatty Acid Beta Oxidation (C10:2->C10:3), Mitochondrial
   FAD + 4,7-Decadienoyl Coenzyme A => FADH2 + 2,4,7-Decatrienoyl Coenzyme A  (mitochondria)
   Genes: ACADM
   Evidence: PMID 15337167

108. Fatty Acid Beta Oxidation (C10:3->C10:2), Mitochondrial
   H+ + NADPH + 2,4,7-Decatrienoyl Coenzyme A => NADP+ + 3,7-Decadienoyl Coenzyme A  (mitochondria)
   Genes: DECR1
   Evidence: PMID 7818482

109. Isomerization (C10:2), Mitochondrial
   3,7-Decadienoyl Coenzyme A => 2,7-Decadienoyl Coenzyme A  (mitochondria)
   Genes: ECI1
   Evidence: PMID 15351645

110. Fatty Acid Beta Oxidation (C10:2->C8:1), Mitochondrial
   CoA + H2O + NAD+ + 2,7-Decadienoyl Coenzyme A => acetyl-CoA + H+ + NADH + 5-Octenoyl Coenzyme A  (mitochondria)
   Genes: ECHS1 and HADH and ACAA2
   Evidence: PMID 20195903, 20490924, 17143551

111. Fatty Acid Beta Oxidation (C8:1->C6:1), Mitochondrial
   CoA + FAD + H2O + NAD+ + 5-Octenoyl Coenzyme A => acetyl-CoA + FADH2 + H+ + NADH + 3-Hexenoyl Coenzyme A  (mitochondria)
   Genes: ACADM and ECHS1 and HADH and ACAA2
   Evidence: PMID 20195903, 20490924, 17143551

112. Isomerization (C6:1), Mitochondrial
   3-Hexenoyl Coenzyme A => (2E)-hexenoyl-CoA  (mitochondria)
   Genes: ECI1
   Evidence: PMID 15351645

113. Trans-Hex-2-Enoyl Coenzyme A Reductase, EC 1.3.1.38
   (2E)-hexenoyl-CoA + H+ + NADPH <=> hexanoyl-CoA + NADP+  (mitochondria)
   Genes: MECR
   Evidence: PMID 12654921

114. Hexanoyl-CoA hydrolase, Mitochondrial
   H2O + hexanoyl-CoA => CoA + H+ + hexanoic acid  (mitochondria)
   Genes: ACOT9

115. Hydrolysis of 7, 10, 13-Hexadecatrienoylcoa to 7, 10, 13-Hexadecatrienoic Acid, EC 3.1.2.2
   H2O + 7,10,13-Hexadecatrienoyl Coenzyme A => CoA + H+ + (Z,Z,Z)-7,10,13-Hexadecatrienoic Acid  (mitochondria)
   Genes: ACOT7 or ACOT8 or ACOT13 or ACOT2
   Evidence: PMID 11755680

116. Beta Oxidation Fatty Acid, EC 4.2.1.74
   5 CoA + 4 FAD + 5 H2O + 5 NAD+ + oleoyl-CoA => 5 acetyl-CoA + 4 FADH2 + 5 H+ + 5 NADH + octanoyl-CoA  (mitochondria)
   Genes: ACADM or ACADS

117. Fatty-Acid- Coenzyme A Ligase, EC 6.2.1.3
   ATP + CoA + elaidate => (2E)-octadecenoyl-CoA + AMP + PPi  (cytosol)
   Genes: ACSL1
   Evidence: PMID 15292367

118. Fatty-Acid- Coenzyme A Ligase (Butanoate), Mitochondrial, EC 6.2.1.2
   ATP + CoA + butyrate => AMP + butyryl-CoA + PPi  (mitochondria)
   Genes: ACSM1
   Evidence: PMID 11470804, 3297476

119. Beta Oxidation of Long Chain Fatty Acid, EC 1.3.99.3
   CoA + H2O + NAD+ + 4,8-Dimethylnonanoyl Coenzyme A => acetyl-CoA + 3 H+ + NADH + 2,6-Dimethylheptanoyl Coenzyme A  (mitochondria)
   Genes: ACADM
   Evidence: PMID 9819701

120. Beta Oxidation of Long Chain Fatty Acid (Odd Chain), EC 1.3.99.3
   7 CoA + 7 FAD + 7 H2O + heptadecanoyl-CoA + 7 NAD+ => 7 acetyl-CoA + 7 FADH2 + 7 H+ + 7 NADH + propanoyl-CoA  (mitochondria)
   Genes: ACADM
   Evidence: PMID 2565344

121. Beta Oxidation of Fatty Acid, EC 4.2.1.74
   (6Z,9Z)-octadecadienoyl-CoA + 5 CoA + 3 FAD + 5 H2O + 5 NAD+ => 5 acetyl-CoA + 3 FADH2 + 5 H+ + 5 NADH + octanoyl-CoA  (mitochondria)
   Genes: ACADM or ACADS

122. Beta Oxidation of Long Chain Fatty Acid, EC 4.2.1.74
   5 CoA + 2 FAD + gamma-linolenoyl-CoA + 5 H2O + 5 NAD+ => 5 acetyl-CoA + 2 FADH2 + 5 H+ + 5 NADH + octanoyl-CoA  (peroxisome)
   Genes: (ACAA1 and HSD17B4 and ACOX1) or (ACAA1 and EHHADH and ACOX1)

123. Acetyl Coenzyme A C-Acyltransferase, EC 2.3.1.16
   3-oxo-all-cis-6,9,12,15,18-tetracosapentaenoyl-CoA + CoA + 2 H+ <=> acetyl-CoA + (7Z,10Z,13Z,16Z)-docosatetraenoyl-CoA  (peroxisome)
   Genes: ACAA1
   Evidence: PMID 11734209

124. Beta Oxidation of Long Chain Fatty Acid, EC 4.2.1.74
   CoA + FAD + H2O + NAD+ + (7Z,10Z,13Z,16Z)-docosatetraenoyl-CoA => acetyl-CoA + arachidonyl-CoA + FADH2 + H+ + NADH  (peroxisome)
   Genes: (ACAA1 and HSD17B4 and ACOX1) or (ACAA1 and EHHADH and ACOX1)

125. Palmitoyl Coenzyme A:L-Carnitine O-Palmitoyltransferase, EC 2.3.1.21
   arachidonyl-CoA + L-carnitine => CoA + arachidonyl-carnitine  (peroxisome)
   Genes: CPT1A and CPT2
   Evidence: PMID 1735445, 1988962, 2355017, 6361812, 7892212

126. Peroxisomal Acyl Coenzyme A Thioesterase, EC 4.1.1.65
   H2O + (7Z,10Z,13Z,16Z)-docosatetraenoyl-CoA => CoA + H+ + adrenic acid  (peroxisome)
   Genes: ACOT2
   Evidence: PMID 10944470

127. Fatty Acid Beta Oxidation (C8->C6), Peroxisomal
   CoA + FAD + H2O + NAD+ + octanoyl-CoA => acetyl-CoA + FADH2 + H+ + hexanoyl-CoA + NADH  (peroxisome)
   Genes: ACAA1 and EHHADH and HSD17B4 and ACOX1
   Evidence: PMID 11411544

128. Fatty Acid Beta Oxidation (C6->C4), Peroxisomal
   CoA + FAD + H2O + hexanoyl-CoA + NAD+ => acetyl-CoA + butyryl-CoA + FADH2 + H+ + NADH  (peroxisome)
   Genes: ACAA1 and EHHADH and HSD17B4 and ACOX1
   Evidence: PMID 11356164

129. Hexanoyl-CoA hydrolase, Peroxisome
   H2O + hexanoyl-CoA => CoA + H+ + hexanoic acid  (peroxisome)
   Genes: ACOT8

130. Beta Oxidation of Long Chain Fatty Acid, EC 4.2.1.74
   CoA + eicosanoyl-CoA + FAD + H2O + NAD+ => acetyl-CoA + FADH2 + H+ + NADH + stearoyl-CoA  (mitochondria)
   Genes: ACADM or ACADS

131. Beta Oxidation of Long Chain Fatty Acid, EC 1.3.99.3
   CoA + FAD + H2O + NAD+ + stearoyl-CoA => acetyl-CoA + FADH2 + H+ + NADH + palmitoyl-CoA  (mitochondria)
   Genes: ACADM or ACADS
   Evidence: PMID 2565344, 3035565

132. Beta Oxidation of Long Chain Fatty Acid, EC 1.3.99.3
   7 CoA + 7 FAD + 7 H2O + 7 NAD+ + palmitoyl-CoA => 8 acetyl-CoA + 7 FADH2 + 7 H+ + 7 NADH  (mitochondria)
   Genes: ACADM or ACADS
   Evidence: PMID 2565344, 3035565

133. Beta Oxidation of Long Chain Fatty Acid, EC 4.2.1.74
   4 CoA + 4 FAD + 4 H2O + 4 NAD+ + palmitoyl-CoA => 4 acetyl-CoA + 4 FADH2 + 4 H+ + 4 NADH + octanoyl-CoA  (mitochondria)
   Genes: ACADM or ACADS

134. Fatty Acid Beta Oxidation (C16->C14), Mitochondrial
   CoA + FAD + H2O + NAD+ + palmitoyl-CoA => acetyl-CoA + FADH2 + H+ + myristoyl-CoA + NADH  (mitochondria)
   Genes: ACADVL and HADHA and HADHB
   Evidence: PMID 20195903, 20490924, 17143551

135. Beta Oxidation of Long Chain Fatty Acid, EC 1.3.99.3
   6 CoA + 6 FAD + 6 H2O + myristoyl-CoA + 6 NAD+ => 7 acetyl-CoA + 6 FADH2 + 6 H+ + 6 NADH  (mitochondria)
   Genes: ACADM or ACADS
   Evidence: PMID 2565344

136. Trans-Tetradec-2-Enoyl Coenzyme A Reductase, EC 1.3.1.38
   myristoyl-CoA + NADP+ <=> (2E)-tetradecenoyl-CoA + H+ + NADPH  (mitochondria)
   Genes: MECR
   Evidence: PMID 12654921

137. Fatty Acid Beta Oxidation (C14->C12), Mitochondrial
   CoA + FAD + H2O + myristoyl-CoA + NAD+ => acetyl-CoA + FADH2 + H+ + lauroyl-CoA + NADH  (mitochondria)
   Genes: ACADVL and HADHA and HADHB
   Evidence: PMID 20195903, 20490924, 17143551

138. Trans-Dodec-2-Enoyl Coenzyme A Reductase, EC 1.3.1.38
   lauroyl-CoA + NADP+ <=> (2E)-dodecenoyl-CoA + H+ + NADPH  (mitochondria)
   Genes: MECR
   Evidence: PMID 12654921

139. Fatty Acid Beta Oxidation (C12->C10), Mitochondrial
   CoA + FAD + H2O + lauroyl-CoA + NAD+ => acetyl-CoA + decanoyl-CoA + FADH2 + H+ + NADH  (mitochondria)
   Genes: ACADM and ECHS1 and HADH and ACAA2
   Evidence: PMID 20195903, 20490924, 17143551

140. Trans-Dec-2-Enoyl Coenzyme A Reductase, EC 1.3.1.38
   decanoyl-CoA + NADP+ <=> (2E)-decenoyl-CoA + H+ + NADPH  (mitochondria)
   Genes: MECR
   Evidence: PMID 12654921

141. Fatty Acid Beta Oxidation (C12->Ohc12), Mitochondrial
   FAD + H2O + lauroyl-CoA => (S)-3-hydroxydodecanoyl-CoA + FADH2  (mitochondria)
   Genes: ACADM and ECHS1
   Evidence: PMID 1730577

142. Transport of (S)-3-Hydroxydodecanoyl Coenzyme A from Mitochondria into the Cytosol
   (S)-3-hydroxydodecanoyl-CoA [mitochondria] <=> (S)-3-hydroxydodecanoyl-CoA [cytosol]
   Genes: DBI
   Evidence: PMID 20511713, 11859412, 16908521, 8001684

143. Fatty Acid Beta Oxidation (C14->C14Oh), Mitochondrial
   FAD + H2O + myristoyl-CoA => (S)-3-hydroxytetradecanoyl-CoA + FADH2  (mitochondria)
   Genes: ACADVL and HADHA
   Evidence: PMID 11427448

144. Transport of (S)-3-Hydroxytetradecanoyl Coenzyme A from Mitochondria into the Cytosol
   (S)-3-hydroxytetradecanoyl-CoA [mitochondria] <=> (S)-3-hydroxytetradecanoyl-CoA [cytosol]
   Genes: DBI
   Evidence: PMID 20511713, 11859412, 16908521, 8001684

145. Fatty Acid Beta Oxidation (C16->C16Oh), Mitochondrial
   FAD + H2O + palmitoyl-CoA => FADH2 + 3-Hydroxyhexadecanoyl Coenzyme A  (mitochondria)
   Genes: ACADVL and HADHA
   Evidence: PMID 9510849, 10657369

146. Transport of 3-Hydroxyhexadecanoylcoa from Mitochondria into the Cytosol
   3-Hydroxyhexadecanoyl Coenzyme A [mitochondria] <=> 3-Hydroxyhexadecanoyl Coenzyme A [cytosol]
   Genes: DBI
   Evidence: PMID 20511713, 11859412, 16908521, 8001684

147. Fatty Acid Beta Oxidation (C18->C18Oh), Mitochondrial
   FAD + H2O + stearoyl-CoA => FADH2 + (S)-3-Hydroxyoctadecanoyl Coenzyme A  (mitochondria)
   Genes: ACADVL and HADHA
   Evidence: PMID 11751554

148. Transport of (S)-3-Hydroxyoctadecanoyl Coenzyme A from Mitochondria into the Cytosol
   (S)-3-Hydroxyoctadecanoyl Coenzyme A [mitochondria] <=> (S)-3-Hydroxyoctadecanoyl Coenzyme A [cytosol]
   Genes: DBI
   Evidence: PMID 20511713, 11859412, 16908521, 8001684

149. Beta Oxidation of Fatty Acid, EC 4.2.1.74
   CoA + dihomo-gamma-linolenoyl-CoA + FAD + H2O + NAD+ => acetyl-CoA + FADH2 + gamma-linolenoyl-CoA + H+ + NADH  (mitochondria)
   Genes: ACADM or ACADS

150. Beta Oxidation of Fatty Acid, EC 4.2.1.74
   5 CoA + gamma-linolenoyl-CoA + 5 H2O + 5 NAD+ + 2 O2 => 5 acetyl-CoA + 5 H+ + 2 H2O2 + 5 NADH + octanoyl-CoA  (mitochondria)
   Genes: ACADM or ACADS

151. Beta Oxidation Fatty Acid, EC 4.2.1.74
   (8Z,11Z,14Z,17Z)-eicosatetraenoyl-CoA + CoA + FAD + H2O + NAD+ => (6Z,9Z,12Z,15Z)-octadecatetraenoyl-CoA + acetyl-CoA + FADH2 + H+ + NADH  (mitochondria)
   Genes: ACADM or ACADS

152. Beta Oxidation of Fatty Acid, EC 4.2.1.74
   (6Z,9Z,12Z,15Z)-octadecatetraenoyl-CoA + 5 CoA + FAD + 5 H2O + 5 NAD+ => 5 acetyl-CoA + FADH2 + 5 H+ + 5 NADH + octanoyl-CoA  (mitochondria)
   Genes: ACADM or ACADS

153. Fatty Acid Beta Oxidation (C18:4->C16:4), Mitochondrial
   (6Z,9Z,12Z,15Z)-octadecatetraenoyl-CoA + CoA + FAD + H2O + NAD+ => acetyl-CoA + FADH2 + H+ + NADH + 4,7,10,13-Hexadecatetraenoyl Coenzyme A  (mitochondria)
   Genes: ACADVL and HADHA and HADHB
   Evidence: PMID 20195903, 20490924, 17143551

154. Fatty Acid Beta Oxidation (C16:4->C16:5), Mitochondrial
   FAD + 4,7,10,13-Hexadecatetraenoyl Coenzyme A => FADH2 + 2,4,7,10,13-Hexadecapentaenoyl Coenzyme A  (mitochondria)
   Genes: ACADVL
   Evidence: PMID 17374501

155. Fatty Acid Beta Oxidation (C16:5->C16:4), Mitochondrial
   H+ + NADPH + 2,4,7,10,13-Hexadecapentaenoyl Coenzyme A => NADP+ + 3,7,10,13-Hexadecatetraenoyl Coenzyme A  (mitochondria)
   Genes: DECR1
   Evidence: PMID 7818482